flavin biosynthesis I (bacteria and plants) in an organism or community that the file does not name
Subsystem of 2775506928_genes (wtscott31/megasphaera-mjr8396c-gem), a genome-scale metabolic model of an organism or community that the file does not name. It holds 10 reactions and 5 genes.

1. GTP 7,8-8,9-dihydrolase (diphosphate-forming) (rxn00300_c0), EC 3.5.4.25
   3 H2O + GTP => PPi + 3 H+ + Formate + 2,5-Diamino-6-(5'-phosphoribosylamino)-4-pyrimidineone  (cytosol)
   Genes: 2776381549
   KEGG R00425; MetaNetX MNXR100455

2. 2,5-Diamino-6-hydroxy-4-(5-phosphoribosylamino)-pyrimidine 2-aminohydrolase (rxn02475_c0), EC 3.5.4.26
   H2O + H+ + 2,5-Diamino-6-(5'-phosphoribosylamino)-4-pyrimidineone => NH3 + 5-Amino-6--5-phosphoribosylaminouracil  (cytosol)
   Genes: 2776383165
   KEGG R03459; MetaNetX MNXR97435

3. 5-amino-6-(5-phosphoribitylamino)uracil:NADP+ 1'-oxidoreductase (rxn02474_c0), EC 1.1.1.193
   NADP + 5-Amino-6--5-phosphoribitylaminouracil <=> H+ + NADPH + 5-Amino-6--5-phosphoribosylaminouracil  (cytosol)
   Genes: 2776383165
   KEGG R03458; MetaNetX MNXR95898

4. D-ribulose 5-phosphate formate-lyase (L-3,4-dihydroxybutan-2-one 4-phosphate-forming) (rxn05040_c0), EC 4.1.99.12
   D-Ribulose5-phosphate => H+ + Formate + 3-4-dihydroxy-2-butanone4-phosphate  (cytosol)
   Genes: 2776381549
   KEGG R07281; MetaNetX MNXR97178

5. 5-amino-6-(D-ribitylamino)uracil butanedionetransferase (rxn03080_c0), EC 2.5.1.78
   4--1-D-Ribitylamino-5-aminouracil + 3-4-dihydroxy-2-butanone4-phosphate <=> 2 H2O + Phosphate + H+ + 6-7-Dimethyl-8--1-D-ribityllumazine  (cytosol)
   Genes: 2776383167
   KEGG R04457; MetaNetX MNXR97501

6. 6,7-Dimethyl-8-(1-D-ribityl)lumazine:6,7-dimethyl-8-(1-D-ribityl)lumazine 2,3-butanediyltransferase (rxn00048_c0), EC 2.5.1.9
   H+ + 2 6-7-Dimethyl-8--1-D-ribityllumazine => Riboflavin + 4--1-D-Ribitylamino-5-aminouracil  (cytosol)
   Genes: 2776383166
   KEGG R00066; MetaNetX MNXR103430

7. ATP:riboflavin 5'-phosphotransferase (rxn00392_c0), EC 2.7.1.26
   Riboflavin + ATP => H+ + ADP + FMN  (cytosol)
   Genes: 2776382925
   KEGG R00549; MetaNetX MNXR103429

8. ATP:FMN adenylyltransferase (rxn00122_c0), EC 2.7.7.2
   ATP + FMN <=> PPi + FAD  (cytosol)
   Genes: 2776382925
   KEGG R00161; MetaNetX MNXR95501

9. 2,5-diamino-6-ribitylamino-4(3H)-pyrimidinone 5'-phosphate deaminase (rxn10506_c0), EC 3.5.4.26
   H2O + H+ + 2,5-diamino-6-ribitylamino-4(3H)-pyrimidinone 5'-phosphate => NH3 + 5-Amino-6--5-phosphoribitylaminouracil  (cytosol)
   Genes: 2776383165
   KEGG R09377; MetaNetX MNXR112805

10. pyrimidine phosphatase (rxn05039_c0), EC 3.1.3.104
   H2O + 5-Amino-6--5-phosphoribitylaminouracil => Phosphate + 4--1-D-Ribitylamino-5-aminouracil  (cytosol)
   KEGG R07280; MetaNetX MNXR96145

Genes: 2776383166, 2776382925, 2776381549, 2776383165, 2776383167